AGORA2 Streptococcus lutetiensis 033: Vitamin B6 metabolism
Organism: Streptococcus lutetiensis 033
9 reactions and 9 genes.

reaction | equation | compartment | EC | gene rule | PMID
E4PD: Erythrose 4-phosphate dehydrogenase | D-Erythrose 4-phosphate + H2O + NAD+ <=> 4-Phospho-D-erythronate + 2 H+ + NADH | cytosol | 1.2.1.72 | g.206799.CDS.1413 | -
PLPS: Pyridoxine biosynthesis glutamine amidotransferase | Glyceraldehyde 3-phosphate + L-glutamine + D-ribulose 5-phosphate(2-) => L-glutamate + 3 H2O + H+ + phosphate + Pyridoxal 5-phosphate | cytosol | 2.4.2.- | g.206799.CDS.1537 or (g.206799.CDS.1515 or g.206799.CDS.1350) | -
OHPBAT: O-Phospho-4-hydroxy-L-threonine:2-oxoglutarate aminotransferase | L-glutamate + 2-Oxo-3-hydroxy-4-phosphobutanoate <=> 2-Oxoglutarate + O-Phospho-4-hydroxy-L-threonine | cytosol | 2.6.1.52 | g.206799.CDS.1903 | -
4HTHRS: 4-Hydroxy-L-threonine synthase | H2O + O-Phospho-4-hydroxy-L-threonine => 4-Hydroxy-L-threonine + phosphate | cytosol | 4.2.3.1 | g.206799.CDS.414 | -
PHTHRDH: NAD-dependent threonine 4-phosphate dehydrogenase | NAD+ + O-Phospho-4-hydroxy-L-threonine <=> 2-Amino-3-oxo-4-phosphonooxybutyrate + H+ + NADH | cytosol | 1.1.1.262 | g.206799.CDS.430 or g.206799.CDS.430 | -
AMOPBHL: 4-hydroxythreonine-4-phosphate dehydrogenase | 2-Amino-3-oxo-4-phosphonooxybutyrate + H+ => 3-Amino-2-oxopropyl phosphate + CO2 | cytosol | 1.1.1.262 | g.206799.CDS.430 | -
PYDAMK: Pyridoxamine Kinase | ATP + Pyridoxamine => ADP + H+ + Pyridoxamine 5-phosphate | cytosol | 2.7.1.35 | g.206799.CDS.1423 or g.206799.CDS.1131 | -
PYDXK: Pyridoxal Kinase | ATP + Pyridoxal => ADP + H+ + Pyridoxal 5-phosphate | cytosol | 2.7.1.35 | g.206799.CDS.1423 or g.206799.CDS.1131 | -
PYDXNK: Pyridoxine Kinase | ATP + Pyridoxine => ADP + H+ + Pyridoxine 5-phosphate | cytosol | 2.7.1.35 | g.206799.CDS.1423 or g.206799.CDS.1131 | -